One subsystem of GintestinalisAssemblageBGS (maureencarey/paradigm), a genome-scale metabolic model of an organism or community that the file does not name: 3 reactions and 3 genes.
The model file names no subsystems; reactions are grouped by the subsystem or pathway that their identifiers have in BiGG, VMH, KEGG or MetaCyc, so a group may be only a fragment of its pathway.

1. Serine C palmitoyltransferase, EC 2.3.1.50
   H+ + Palmitoyl-CoA (n-C16:0CoA) + L-Serine → 3 Dehydrosphinganine + CO2 + CoA  (cytoplasm)
   Genes: (GL50581_1960-t26_1-p1 and GL50581_798-t26_1-p1) or GL50581_1960-t26_1-p1

2. Ceramide 3 synthase  24C
   Ceramide 2 Phytosphingosinen C240 + H+ + NADPH + O2 → Ceramide 3 Phytosphingosinen C240OH + H2O + NADP+  (cytoplasm)
   Genes: GL50581_204-t26_1-p1

3. Ceramide 3 synthase  26C
   Ceramide 2 Phytosphingosinen C260 + H+ + NADPH + O2 → Ceramide 3 Phytosphingosinen C260OH + H2O + NADP+  (cytoplasm)
   Genes: GL50581_204-t26_1-p1

Subsystem: Sphingolipid metabolism